Lysine degradation in Metaclostridioides mangenotii
Subsystem of 1540.0 (lanl/friendlyNets), a genome-scale metabolic model of Metaclostridioides mangenotii. It holds 4 reactions and 5 genes.
The model file names no subsystems; reactions are grouped by the subsystem or pathway that their identifiers have in BiGG, VMH, KEGG or MetaCyc, so a group may be only a fragment of its pathway.

1. L-Lysine 2,3-aminomutase (rxn00321_c0), EC 5.4.3.2
   L-Lysine <=> L-beta-Lysine  (cytosol)
   Genes: WP_257432081.1

2. (3S)-3,6-Diaminohexanoate 5,6-aminomutase (rxn02344_c0), EC 5.4.3.3
   L-beta-Lysine <=> (3S,5S)-3,5-Diaminocaproate  (cytosol)
   Genes: WP_257432085.1 or WP_257432084.1

3. Butanoyl-CoA:acetoacetate CoA-transferase (rxn00994_c0), EC 2.8.3.9
   Acetoacetate + Butyryl-CoA <=> Butyrate + Acetoacetyl-CoA  (cytosol)
   Genes: WP_257432080.1 or WP_257432079.1

4. 6-Amino-2-oxohexanoate cyclation (rxn02916_c0)
   2-Oxo-6-aminocaproate => delta1-Piperideine-2-carboxylate + H2O + H+  (cytosol)